One subsystem of AGORA2 Streptococcus pneumoniae GA47522, a genome-scale metabolic model of Streptococcus pneumoniae GA47522, version 2.01: 22 reactions and 12 genes.

reaction | equation | compartment | EC | gene rule | PMID
dihydroxy-acid dehydratase (2,3-dihydroxy-3-methylbutanoate) | (R)-2,3-Dihydroxy-3-methylbutanoate => 3-methyl-2-oxobutanoate + H2O | cytosol | 4.2.1.9 | 760840.3.2038.peg | -
3-methyl-2-oxobutanoate synthase | 3-Carboxy-3-hydroxy-4-methylpentanoate + CoA + H+ <=> 3-methyl-2-oxobutanoate + Acetyl-CoA + H2O | cytosol | 2.3.3.13, 4.1.3.12 | 760840.3.960.peg or 760840.3.961.peg | -
Valine Transaminase | 2-Oxoglutarate + L-valine <=> 3-methyl-2-oxobutanoate + L-glutamate | cytosol | 2.6.1.42, 2.6.1.6 | 760840.3.580_18.peg | -
Isoleucine Transaminase | 2-Oxoglutarate + L-isoleucine <=> 3-methyl-2-oxopentanoate + L-glutamate | cytosol | 2.6.1.42 | 760840.3.580_18.peg | -
2-oxoisovalerate dehydrogenase (acylating; 3-methyl-2-oxopentanoate) | 3-methyl-2-oxopentanoate + CoA + NAD+ => 2-methylbutanoyl-CoA(4-) + CO2 + NADH | cytosol | 1.2.1.25 | - | -
Leucine Transaminase | 2-Oxoglutarate + L-leucine <=> 4-methyl-2-oxopentanoate + L-glutamate | cytosol | 2.6.1.42, 2.6.1.6, 2.6.1.67 | 760840.3.580_18.peg | -
2-oxoisovalerate dehydrogenase (acylating; 4-methyl-2-oxopentaoate) | 4-methyl-2-oxopentanoate + CoA + NAD+ <=> CO2 + Isovaleryl-CoA + NADH | cytosol | 1.2.1.25 | - | -
(2R,3S)-3-methylmalate:NAD+ oxidoreductase | D-erythro-3-Methylmalate + NAD+ => 2-Oxobutanoate + CO2 + NADH | cytosol | - | 760840.3.959.peg | -
(S)-2-Aceto-2-hydroxybutanoate pyruvate-lyase (carboxylating) | 2-Oxobutanoate + Hydroxy ethyl Thiamin diphosphate <=> (S)-2-Aceto-2-hydroxybutanoate + Thiamine diphosphate | cytosol | 2.2.1.6 | 760840.3.415_6.peg or 760840.3.416_7.peg | -
(S)-2-Aceto-2-hydroxybutanoate isomerase | (S)-2-Aceto-2-hydroxybutanoate <=> (R)-3-Hydroxy-3-methyl-2-oxopentanoate | cytosol | 1.1.1.86, 5.4.99.3 | CN63_RS05200 | -
(R)-2,3-Dihydroxy-3-methylpentanoate:NADP+ oxidoreductase | (R)-2,3-Dihydroxy-3-methylpentanoate + NADP+ <=> (R)-3-Hydroxy-3-methyl-2-oxopentanoate + H+ + NADPH | cytosol | 1.1.1.86 | CN63_RS05200 | -
ketol-acid reductoisomerase (2-Acetolactate) | (S)-2-Aceto-2-hydroxybutanoate + H+ + NADPH <=> (R)-2,3-Dihydroxy-3-methylpentanoate + NADP+ | cytosol | 1.1.1.86 | 760840.3.417.peg | -
Dihydroxy-acid dehydratase (2,3-dihydroxy-3-methylpentanoate) | (R)-2,3-Dihydroxy-3-methylpentanoate => 3-methyl-2-oxopentanoate + H2O | cytosol | 4.2.1.9 | 760840.3.2038.peg | -
pyruvatethiamin diphosphate acetaldehydetransferase | H+ + Pyruvate + Thiamine diphosphate => CO2 + Hydroxy ethyl Thiamin diphosphate | cytosol | 2.2.1.6 | CN63_RS05195 and CN63_RS05190 | -
2-Acetolactate pyruvate-lyase (carboxylating) | (S)-2-Acetolactate + Thiamine diphosphate <=> Hydroxy ethyl Thiamin diphosphate + Pyruvate | cytosol | 2.2.1.6 | 760840.3.415_6.peg or 760840.3.416_7.peg | -
3-isopropylmalate dehydrogenase (EC 1.1.1.85) | 3-Carboxy-2-hydroxy-4-methylpentanoate + NAD+ <=> 3-Carboxy-4-methyl-2-oxopentanoate + H+ + NADH | cytosol | 1.1.1.85 | 760840.3.959.peg | -
2-Oxo-4-methyl-3-carboxypentanoate decarboxylation | 3-Carboxy-4-methyl-2-oxopentanoate + H+ => 4-methyl-2-oxopentanoate + CO2 | cytosol | 1.1.1.85 | - | -
3-isopropylmalate dehydratase | 3-Carboxy-2-hydroxy-4-methylpentanoate <=> 2-Isopropylmaleate + H2O | cytosol | 4.2.1.33 | 760840.3.957_16.peg | -
2-isopropylmalate hydratase | 2-Isopropylmaleate + H2O <=> 3-Carboxy-3-hydroxy-4-methylpentanoate | cytosol | 4.2.1.33 | 760840.3.957_16.peg | -
ketol-acid reductoisomerase (2,3-dihydroxy-3-methylbutanoate) | (R)-2,3-Dihydroxy-3-methylbutanoate + NADP+ <=> (S)-2-Acetolactate + H+ + NADPH | cytosol | 1.1.1.86 | 760840.3.417.peg | -
(S)-2-Acetolactate isomerase | (S)-2-Acetolactate <=> 2-Oxo-3-hydroxyisovalerate | cytosol | 5.4.99.3, 1.1.1.86 | 760840.3.417.peg | -
ketol-acid reductoisomerase (2,3-dihydroxy-3-methylbutanoate) | (R)-2,3-Dihydroxy-3-methylbutanoate + NADP+ <=> 2-Oxo-3-hydroxyisovalerate + H+ + NADPH | cytosol | 1.1.1.86 | 760840.3.417.peg | -

Subsystem: Valine, leucine, and isoleucine metabolism